m9-EX_fru_e:10.0-deletion_CraContext_Model (extrevaro/e-merlin): Transport, Outer Membrane
Organism: Escherichia coli str. K-12 substr. MG1655
16 reactions and 17 genes.
The model file names no subsystems; reactions are grouped by the subsystem or pathway that their identifiers have in BiGG, VMH, KEGG or MetaCyc, so a group may be only a fragment of its pathway.

- N-Acetylneuraminate [extracellular space] <-> N-Acetylneuraminate [periplasm]. N-acetylneuraminate transport via diffusion (extracellular to periplasm), encoded by ompF [b0929] or ompC [b2215] or nanC [b4311].
- Cob(I)alamin [extracellular space] + H+ [periplasm] -> Cob(I)alamin [periplasm] + H+ [cytosol]. Cob(1)alamin transport via ton system (extermal), encoded by tonB [b1252] and exbD [b3005] and exbB [b3006] and btuB [b3966].
- Chloramphenicol [periplasm] + H+ [periplasm] -> Chloramphenicol [extracellular space] + H+ [cytosol]. Chloramphenicol transport via TolC system, encoded by (acrB [b0462] and acrA [b0463] and tolC [b3035]) or (acrA [b0463] and acrD [b2470] and tolC [b3035]).
- Coprogen [extracellular space] + H+ [periplasm] -> Coprogen [periplasm] + H+ [cytosol]. Coprogen transport via ton system (extracellular), encoded by fhuE [b1102] and tonB [b1252] and exbD [b3005] and exbB [b3006].
- Doxorubicin [periplasm] + H+ [periplasm] -> Doxorubicin [extracellular space] + H+ [cytosol]. Doxorubicin transport via TolC system, encoded by (acrB [b0462] and acrA [b0463] and tolC [b3035]) or (acrA [b0463] and acrD [b2470] and tolC [b3035]).
- Fusidic acid [periplasm] + H+ [periplasm] -> Fusidic acid [extracellular space] + H+ [cytosol]. Fusidic acid transport via TolC system, encoded by (acrB [b0462] and acrA [b0463] and tolC [b3035]) or (acrA [b0463] and acrD [b2470] and tolC [b3035]).
- Fe(III)dicitrate [extracellular space] + H+ [periplasm] -> Fe(III)dicitrate [periplasm] + H+ [cytosol]. Ferric-dicitrate transport via ton system (extracellular), encoded by tonB [b1252] and exbD [b3005] and exbB [b3006] and fecA [b4291].
- Ferric 2,3-dihydroxybenzoylserine [extracellular space] + H+ [periplasm] -> Ferric 2,3-dihydroxybenzoylserine [periplasm] + H+ [cytosol]. Ferric 2,3-dihydroxybenzoylserine transport via ton system (extracellular), encoded by (fiu [b0805] and tonB [b1252] and exbD [b3005] and exbB [b3006]) or (tonB [b1252] and cirA [b2155] and exbD [b3005] and exbB [b3006]).
- Fe(III)hydroxamate [extracellular space] + H+ [periplasm] -> Fe(III)hydroxamate [periplasm] + H+ [cytosol]. Fe(III)hydroxamine transport via ton system (extracellular), encoded by fhuA [b0150] and tonB [b1252] and exbD [b3005] and exbB [b3006].
- Ferrichrome [extracellular space] + H+ [periplasm] -> Ferrichrome [periplasm] + H+ [cytosol]. Ferrichrome transport via ton system (extracellular), encoded by fhuA [b0150] and tonB [b1252] and exbD [b3005] and exbB [b3006].
- Fe-enterobactin [extracellular space] + H+ [periplasm] -> Fe-enterobactin [periplasm] + H+ [cytosol]. Fe-enterobactin transport via ton system (extracellular), encoded by fepA [b0584] and tonB [b1252] and exbD [b3005] and exbB [b3006].
- Generic ferrioxamine-Fe-III [extracellular space] + H+ [periplasm] -> Generic ferrioxamine-Fe-III [periplasm] + H+ [cytosol]. Ferroxamine transport via ton system (extracellular), encoded by fhuA [b0150] and tonB [b1252] and exbD [b3005] and exbB [b3006].
- H+ [periplasm] + Minocycline [periplasm] -> H+ [cytosol] + Minocycline [extracellular space]. Minocycline transport via TolC system, encoded by (acrB [b0462] and acrA [b0463] and tolC [b3035]) or (acrA [b0463] and acrD [b2470] and tolC [b3035]).
- H+ [periplasm] + Novobiocin [periplasm] -> H+ [cytosol] + Novobiocin [extracellular space]. Novobiocin transport via TolC system, encoded by (acrB [b0462] and acrA [b0463] and tolC [b3035]) or (acrA [b0463] and acrD [b2470] and tolC [b3035]).
- H+ [periplasm] + Tetracycline [periplasm] -> H+ [cytosol] + Tetracycline [extracellular space]. Tetracycline transport via TolC system, encoded by (acrB [b0462] and acrA [b0463] and tolC [b3035]) or (acrA [b0463] and acrD [b2470] and tolC [b3035]).
- H+ [periplasm] + Rifampin [periplasm] -> H+ [cytosol] + Rifampin [extracellular space]. Rifampin transport via TolC system, encoded by (acrB [b0462] and acrA [b0463] and tolC [b3035]) or (acrA [b0463] and acrD [b2470] and tolC [b3035]).

Genes: ompF, ompC, nanC, tonB, exbD, exbB, btuB, acrB, acrA, tolC, acrD, fhuE, fecA, fiu, cirA, fhuA, fepA